208480.4 (emmamglass/ProbioticsAndWomensHealth), a genome-scale metabolic model of Bowdeniella nasicola: subsystems with one or two reactions
The model file names no subsystems; reactions are grouped by the subsystem or pathway that their identifiers have in BiGG, VMH, KEGG or MetaCyc, so a group may be only a fragment of its pathway.
The model names genes by KEGG entries, such as pac:PPA1820. These are probably homologs, not this organism's own genes.

1. N-Acetyl-D-galactosaminyl-(N-acetylneuraminyl)-D-galactosyl-D- glucosylceramide N-acetylhexosaminohydrolase, EC 3.2.1.52
   GM2 + H2O <=> N-Acetyl-beta-D-galactosamine + GM3  (cytosol)
   Genes: pac:PPA1820 or gdj:Gdia_1396 or psei:GCE65_03260 or tdf:H9L22_13945
Subsystem: Glycosphingolipid biosynthesis - ganglio series

1. S-(Hydroxymethyl)Mycothiol:Nad+ Oxidoreductase, EC 1.1.1.306
   (1S,2R,3R,4S,5S,6R)-2,3,4,5,6-pentahydroxycyclohexyl 2-{[N-acetyl-S-(hydroxymethyl)-L-cysteinyl]amino}-2-deoxy-alpha-D-glucopyranoside + NAD <=> NADH + S-Formylmycothiol + H+  (cytosol)
   Genes: bfa:Bfae_21860 or ncy:NOCYR_4400 or rrt:4535765_03239
Subsystem: methanol oxidation to carbon dioxide

1. Propanoyl-Coa:Nadp+ 2-Oxidoreductase, Nucleus, EC 1.3.1.-, 1.3.1.84
   Propionyl-CoA + NADP <=> Acrylyl-CoA + NADPH + H+  (cytosol)
   Genes: pig:EGT29_20960
Subsystem: Carbon fixation pathways in prokaryotes

1. ATP:molybdopterin adenylyltransferase, EC 2.7.7.75
   Molybdopterin + ATP <=> 5'-O-{[({[(5aR,8R,9aR)-2-amino-4-oxo-6-sulfanyl-7-sulfido-3,5,5a,8,9a,10-hexahydro-4H-pyrano[3,2-g]pteridin-8-yl]methoxy}phosphinato)oxy]phosphinato}adenosine + PPi  (cytosol)
   Genes: pagr:E2H98_17645
2. Adenylyl-Molybdopterin:Molybdate Molybdate Transferase (Amp-Forming), EC 2.10.1.1
   Molybdate + 5'-O-{[({[(5aR,8R,9aR)-2-amino-4-oxo-6-sulfanyl-7-sulfido-3,5,5a,8,9a,10-hexahydro-4H-pyrano[3,2-g]pteridin-8-yl]methoxy}phosphinato)oxy]phosphinato}adenosine + H+ <=> Mo-molybdopterin + AMP + H2O  (cytosol)
   Genes: iva:Isova_2221 or lxl:KDY119_02433 or aai:AARI_04680 or lxl:KDY119_03503 or ane:AN27039_1908 or gez:FE251_01950
Subsystem: molybdenum cofactor biosynthesis

1. GDPmannose:dolichyl-phosphate O-beta-D-mannosyltransferase, EC 2.4.1.83
   GDP-mannose + Dolichyl phosphate + H+ <=> Dolichyl phosphate D-mannose + GDP  (cytosol)
   Genes: mba:Mbar_A1132 or xyl:ET495_04665 or hals:D7D81_14135
Subsystem: N-Glycan biosynthesis

1. Pyruvate Dehydrogenase, EC 1.2.1.-, 1.2.1.M10, 1.2.4.1
   NAD + CoA + Pyruvate <=> NADH + CO2 + Acetyl-CoA  (cytosol)
   Genes: slz:B5P37_05655 or dru:Desru_3401 or slz:B5P37_05660 or lxl:KDY119_02143 or gez:FE251_05945 or dco:SAMEA4475696_1251 or gez:FE251_08985 or gez:FE251_14970 or lil:LA_2115 or bcv:Bcav_3965 or dco:SAMEA4475696_1254 or ido:I598_2170 or oek:FFI11_002075
Subsystem: pyruvate fermentation to acetate and lactate I

1. D-Arabinose-5-Phosphate Aldose-Ketose-Isomerase, EC 5.3.1.13
   D-Ribulose5-phosphate <=> D-Arabinose5-phosphate  (cytosol)
   Genes: metr:BSY238_981
Subsystem: superpathway of (Kdo)2-lipid A biosynthesis

1. Phosphoenolpyruvate:glycerone phosphotransferase, EC 2.7.1.121
   Glycerone + Phosphoenolpyruvate => Glycerone-phosphate + Pyruvate  (cytosol)
   Genes: ido:I598_1093 or csp:WM42_2512 or arw:MB46_15380 or cfi:Celf_1486 or bme:BMEI0398 or tpro:Ga0080559_TMP3676 or rhr:CKA34_20025
Subsystem: glycerol degradation V

1. Udp-N-Acetyl-D-Glucosamine:Undecaprenyl-Phosphate N-Acetyl-D-Glucosamine Phosphotransferase, EC 2.7.8.33
   UDP-N-acetylglucosamine + Undecaprenylphosphate <=> Undecaprenyl diphospho N-acetyl-glucosamine + UMP  (cytosol)
   Genes: sro:Sros_6053 or ske:Sked_09950 or gme:Gmet_2161
Subsystem: enterobacterial common antigen biosynthesis

1. 2-Oxoglutarate dehydrogenase complex, EC 1.2.1.M9, 1.2.4.2, 1.8.1.4
   NAD + CoA + 2-Oxoglutarate <=> Succinyl-CoA + NADH + CO2  (cytosol)
   Genes: dru:Desru_3401 or dco:SAMEA4475696_1251 or gez:FE251_08985 or gez:FE251_12330 or gez:FE251_08990 or lil:LA_2115
Subsystem: superpathway of cytosolic glycolysis (plants), pyruvate dehydrogenase and TCA cycle

1. Beta-D-Glucosyl-2-Coumarinate Glucohydrolase, EC 3.2.1.21
   beta-D-Glucosyl-2-coumarinate + H2O <=> 2-Coumarinate + beta-D-Glucose  (cytosol)
   Genes: noa:BKM31_32915 or gez:FE251_12150 or lxy:O159_27230 or cxe:FOB82_08690 or now:GBF35_11770 or prv:G7070_11560 or cbq:AL705_00805
2. S-Adenosyl-L-Methionine:Caffeoyl-Coa 3-O-Methyltransferase, EC 2.1.1.104
   5-Hydroxyferuloyl-CoA + S-Adenosyl-L-methionine <=> Sinapoyl-CoA + S-Adenosyl-homocysteine + H+  (cytosol)
   Genes: mhd:Marky_1547
Subsystem: Phenylpropanoid biosynthesis

1. 5-fluoromuconolactone lactonohydrolase, EC 3.1.1.45
   5-Fluoromuconolactone + H2O <=> F- + 2 H+ + Maleylacetate  (cytosol)
   Genes: hho:HydHO_1198 or bop:AXW83_24190
2. 4-fluoromuconolactone lactonohydrolase, EC 3.1.1.45
   4-Fluoromuconolactone + H2O <=> 2 H+ + F- + Maleylacetate  (cytosol)
   Genes: hho:HydHO_1198 or bop:AXW83_24190
Subsystem: Fluorobenzoate degradation

1. Itaconate--CoA ligase (ADP-forming), EC 6.2.1.5
   Itaconate + ATP + CoA <=> Itaconyl-CoA + ADP + Phosphate  (cytosol)
   Genes: gez:FE251_12700 or iva:Isova_0761
Subsystem: C5-Branched dibasic acid metabolism

1. ALAR, EC 5.1.1.1
   L-Alanine <=> D-Alanine  (cytosol)
   Genes: sfc:Spiaf_2746 or bcv:Bcav_3073
2. ALAALAr, EC 6.3.2.4
   ATP + 2 D-Alanine => ADP + Phosphate + H+ + Ala-Ala  (cytosol)
   Genes: ido:I598_0129 or cfi:Celf_3801
Subsystem: D-Alanine metabolism

1. Carbonic acid hydro-lyase, EC 4.2.1.1
   H+ + H2CO3 <=> H2O + CO2  (cytosol)
   Genes: amin:AUMI_19330
Subsystem: cyanate degradation

1. R09354
   Plicamycin => 4'-keto-mithramycin + 2 H+  (cytosol)
   Genes: ag:CAK50787
Subsystem: Biosynthesis of type II polyketide products

1. Transketolase, Putative, EC 2.2.1.1
   D-fructose-6-phosphate + Glyceraldehyde3-phosphate <=> D-Xylulose5-phosphate + D-Erythrose4-phosphate  (cytosol)
   Genes: gez:FE251_07935 or apv:Apar_0129
2. Sedoheptulose 1,7-Bisphosphate D-Glyceraldehyde-3-Phosphate-Lyase, EC 4.1.2.-, 4.1.2.13
   Glycerone-phosphate + D-Erythrose4-phosphate <=> Sedoheptulose 1,7-bisphosphate  (cytosol)
   Genes: arca:HC352_00945
Subsystem: Carbon fixation in photosynthetic organisms

1. FMN reductase, EC 1.5.1.-, 1.5.1.29, 1.5.1.38
   NADPH + FMN + H+ <=> NADP + FMNH2  (cytosol)
   Genes: blut:EW640_06065 or fsl:EJO69_09265
Subsystem: Butirosin and neomycin biosynthesis

1. rxn03704, EC 1.13.11.2
   3-Vinylcatechol + O2 => 2-Hydroxy-6-oxoocta-2,4,7-trienoate + H+  (cytosol)
   Genes: fsl:EJO69_09705
2. Acrylamidase, EC 3.5.1.4
   Acrylamide + H2O => Acrylate + NH3  (cytosol)
   Genes: brv:CFK39_14210 or lagg:B0E33_10030 or vei:Veis_0353
Subsystem: Styrene degradation

1. 4-Methylcatechol:oxygen 2,3-oxidoreductase(decyclizing), EC 1.13.11.2
   4-Methylcatechol + O2 => 2-Hydroxy-5-methyl-cis,cis-muconic semialdehyde + H+  (cytosol)
   Genes: fsl:EJO69_09705
2. 3-Methylcatechol:oxygen 2,3-oxidoreductase(decyclizing), EC 1.13.11.2
   3-Methylcatechol + O2 => 2-Hydroxy-6-oxo-hept-2,4-dienoate + H+  (cytosol)
   Genes: fsl:EJO69_09705
Subsystem: Xylene degradation

1. 4-Glutathionyl Cyclophosphamide Hydrolase, EC 2.5.1.18
   Aldophosphamide + GSH <=> 4-Glutathionyl cyclophosphamide + H2O  (cytosol)
   Genes: cyi:CBM981_1179 or kmi:VW41_21900
Subsystem: Drug metabolism - cytochrome P450

1. Estrone 3-sulfate sulfohydrolase, EC 3.1.6.1, 3.1.6.2
   Estrone 3-sulfate + H2O => Estrone + Sulfate + H+  (cytosol)
   Genes: bbro:BAU06_05825 or phh:AFB00_17025 or vir:X953_15095 or brx:BH708_16895
Subsystem: Steroid hormone biosynthesis

1. Glu-Trna(Gln):L-Glutamine Amido-Ligase(Adp-Forming), EC 6.3.5.7
   Glu-tRNA(Gln) + H2O + ATP + L-Glutamine <=> Gln-tRNA(Gln) + ADP + Phosphate + L-Glutamate + H+  (cytosol)
   Genes: actt:DDD63_08820 or mcu:HMPREF0573_10005 or soo:FBF35_06895
2. Asp-tRNA(Asn):L-glutamine amido-ligase (ADP-forming), EC 6.3.5.6
   Asn-tRNA(Asn) + ADP + Phosphate + L-Glutamate + 2 H+ <=> Asp-tRNA(Asn) + H2O + ATP + L-Glutamine  (cytosol)
   Genes: actt:DDD63_08820 or mcu:HMPREF0573_10005 or soo:FBF35_06895
Subsystem: Aminoacyl-tRNA biosynthesis

1. 3-Ketolactose Hydrolase, EC 3.2.1.23
   3-Ketolactose + H2O <=> 3-Keto-beta-D-galactose + beta-D-Glucose  (cytosol)
   Genes: alus:STSP2_02529 or hyz:AXW84_20265
Subsystem: lactose degradation II

1. 1-deoxy-1-imino-D-erythrose 4-phosphate synthase, EC 2.2.1.1
   Aminofructose 6-phosphate + ribose-5-phosphate <=> Iminoerythrose 4-phosphate + Sedoheptulose7-phosphate  (cytosol)
   Genes: gez:FE251_07935 or apv:Apar_0129
Subsystem: Biosynthesis of ansamycins

1. Propionate--Coa Ligase, EC 6.2.1.1, 6.2.1.17
   ATP + CoA + Propionate => PPi + AMP + H+ + Propionyl-CoA  (cytosol)
   Genes: bcv:Bcav_0611 or tos:Theos_1269 or thb:N186_05780
Subsystem: beta-alanine biosynthesis II

1. 3-Hydroxy-9,10-Secoandrosta-1,3,5(10)-Triene-9,17-Dione,Fmnh2:Oxygen Oxidoreductase, EC 1.14.14.12
   3-HSA + O2 + FMNH2 => 3,4-Dihydroxy-9,10-secoandrosta-1,3,5(10)-triene-9,17-dione + H2O + FMN  (cytosol)
   Genes: bur:Bcep18194_C7368
Subsystem: Steroid degradation

1. epsilon-Caprolactone lactonohydrolase, EC 3.1.1.-, 3.1.1.17
   2-Oxepanone + H2O => 6-Hydroxyhexanoate + H+  (cytosol)
   Genes: mhey:H2LOC_009330
Subsystem: Caprolactam degradation

1. Atech2, EC 4.2.1.119, 4.2.1.17, 4.2.1.55
   3-Hydroxybutanoyl-CoA <=> H2O + Crotonyl-CoA  (cytosol)
   Genes: dex:HWD60_13890
Subsystem: unsaturated, even numbered fatty acid beta-oxidation

1. Cephalosporin-C acetylhdrolase, EC 3.1.1.41
   Cephalosporin C + H2O <=> Deacetylcephalosporin C + Acetate + H+  (cytosol)
   Genes: rtn:A6122_2795
2. Penicillin amidohydrolase, EC 3.5.1.11
   Penam + H2O <=> 6-Aminopenicillanate + Carboxylic acid  (cytosol)
   Genes: gez:FE251_01935
Subsystem: Penicillin and cephalosporin biosynthesis

1. O3-Acetyl-L-serine acetate-lyase (adding hydrogen sulfide), EC 2.5.1.47
   O-Acetyl-L-serine + Selenide <=> Selenocysteine + Acetate  (cytosol)
   Genes: pei:H9L10_14900 or tes:BW730_07580
Subsystem: superpathway of seleno-compound metabolism

1. Acyl-Coa Oxidase, EC 1.3.3.6
   Hexanoyl-CoA + O2 => H2O2 + (2E)-Hexenoyl-CoA  (cytosol)
   Genes: ctc:CTC_01387
Subsystem: fatty acid beta-oxidation II (peroxisome)

1. LAUROYLACYLTRAN-RXN, EC 2.3.1.-, 2.3.1.241
   kdo2-lipid iva + Dodecanoyl-ACP <=> Lauroyl-KDO2-lipid IV(A) + ACP  (cytosol)
   Genes: prs:B9H02_01575
2. Udp-2,3-Bis(3-Hydroxytetradecanoyl)Glucosamine:2,3-Bis-(3-Hydroxytetradecanoyl)-Alpha-D-Glucosaminyl-1-Phosphate 2,3-Bis(3-Hydroxytetradecanoyl)-Glucosaminyltransferase, EC 2.4.1.182
   UDP-2,3-bis(3-hydroxytetradecanoyl)glucosamine + Lipid X <=> Lipid A disaccharide + UDP  (cytosol)
   Genes: bacc:BRDCF_p905
Subsystem: Lipopolysaccharide biosynthesis

1. Atp:3'-Dephospho-Coa 5-Triphosphoribosyltransferase, EC 2.4.2.52, 2.7.8.25
   ATP + Dephospho-CoA <=> 2'-(5''-triphosphoribosyl)-3'-dephospho-CoA + Adenine  (cytosol)
   Genes: auh:AWM75_07060
Subsystem: citrate lyase activation

1. rxn03772
   DDE + O2 => 1,1-Dichloro-2-(dihydroxy-4'-chlorophenyl)-2-(4'- chlorophenyl)ethylene  (cytosol)
   Genes: pna:Pnap_4151
Subsystem: DDT degradation

1. Udp-N-Acetyl-D-Mannosamine:N-Acetyl-Beta-D-Glucosaminyldiphosphoundecaprenol Beta-1,4-N-Acetylmannosaminyltransferase, EC 2.4.1.187
   Undecaprenyl diphospho N-acetyl-glucosamine + UDP-N-acetyl-D-mannosamine <=> N-Acetyl-beta-D-mannosaminyl-1,4-N-acetyl-D- glucosaminyldiphosphoundecaprenol + UDP  (cytosol)
Subsystem: poly(ribitol phosphate) wall teichoic acid biosynthesis I (B. subtilis)

1. Farnesyl Diphosphate:Isopentenyl Diphosphate Farnesyl Cistransferase, EC 2.5.1.-
   Isopentenyldiphosphate + Farnesyldiphosphate => trans,trans,cis-Geranylgeranyl diphosphate + PPi + H+  (cytosol)
Subsystem: rubber biosynthesis

1. Geranyl-Diphosphate Diphosphate-Lyase [Cyclizing, (-)-Endo-Fenchol-Forming], EC 4.2.3.10
   H2O + Geranyldiphosphate <=> Fenchyl alcohol + PPi + H+  (cytosol)
Subsystem: Monoterpenoid biosynthesis

1. RXN-9458.ce
   2 Fe2+ [extracellular] <=> 2 Fe2+ [cytosol]
Subsystem: iron reduction and absorption

1. L-Aspartate-4-Semialdehyde Hydro-Lyase (Adding Pyruvate And Cyclizing), EC 4.2.1.52
   Pyruvate + L-Aspartate4-semialdehyde => Dihydrodipicolinate + 2 H2O + H+  (cytosol)
Subsystem: L-lysine biosynthesis I

1. phosphomevalonate decarboxylase
   H+ + 5-phosphomevalonate => H2O + CO2 + Isopentenyl phosphate  (cytosol)
Subsystem: mevalonate pathway II (archaea)

1. 4-Methyl-2-Oxopentanoate:Nad+ Oxidoreductase (Coa-Mehtylpropanoylating), EC 1.2.1.25
   NAD + CoA + 4MOP <=> Isovaleryl-CoA + NADH + CO2  (cytosol)
Subsystem: L-leucine degradation I

1. RXN-8926
   Isobutyryl-CoA + 3 H2O + H+ + 2 Malonyl-acyl-carrierprotein- <=> (E)-8-methyl-6-nonenoate + 4 O2 + CoA + 2 ACP  (cytosol)
2. rxn41088_c
   9 NADPH + 8 H+ + Isobutyryl-CoA + 2 Malonyl-acyl-carrierprotein- <=> 5 H2O + 9 NADP + CoA + 2 ACP + (E)-8-methyl-6-nonenoate  (cytosol)
Subsystem: capsaicin biosynthesis

1. Reduced Flavodoxin:Dinitrogen Oxidoreductase (Atp-Hydrolysing), EC 1.19.6.1
   6 Reduced-flavodoxins + H2O + ATP + 7 H+ + N2 <=> 6 Oxidized-flavodoxins + ADP + Phosphate + 2 NH3  (cytosol)
Subsystem: nitrogen fixation II (flavodoxin)

1. R09996
   2 NO <=> O2 + N2  (cytosol)
Subsystem: nitrite-dependent anaerobic methane oxidation